One subsystem of Soybean_GSMM (LucianaMartins26/DielModels), a genome-scale metabolic model of an organism or community that the file does not name: 7 reactions and 37 genes.
The model file names no subsystems; reactions are grouped by the subsystem or pathway that their identifiers have in BiGG, VMH, KEGG or MetaCyc, so a group may be only a fragment of its pathway.

1. 2-Isopentenyl-diphosphate:ADP delta2-isopentenyltransferase
   ADP + DMAPP => N6-(Δ2-isopentenyl)-adenosine 5'-diphosphate + diphosphate  (cytosol)
   Genes: GN7V-61417 or GN7V-43237 or GN7V-44972 or GN7V-44655 or GN7V-56305 or GN7V-48683 or GN7V-58845 or GN7V-41809 or GN7V-41758 or GN7V-52769 or GN7V-52615 or GN7V-64737 or GN7V-67098

2. 2-Isopentenyl-diphosphate:AMP delta2-isopentenyltransferase
   AMP + DMAPP => N6-(Δ2-isopentenyl)-adenosine 5'-monophosphate + diphosphate  (cytosol)
   Genes: GN7V-64737 or GN7V-67098 or GN7V-41758 or GN7V-41809 or GN7V-43237 or GN7V-44655 or GN7V-44972 or GN7V-48683 or GN7V-52615 or GN7V-52769 or GN7V-56305 or GN7V-58845 or GN7V-61417

3. N6-(Δ2-isopentenyl)-adenosine 5'-monophosphate phosphoribohydrolase
   N6-(Δ2-isopentenyl)-adenosine 5'-monophosphate + H2O => D-ribofuranose 5-phosphate + N6-dimethylallyladenine  (cytosol)
   Genes: GN7V-66054 or GN7V-42772 or GN7V-43178 or GN7V-46863 or GN7V-48341 or GN7V-48768 or GN7V-51913 or GN7V-53751 or GN7V-54617 or GN7V-54979 or GN7V-55074 or GN7V-55771 or GN7V-55902 or GN7V-56239 or GN7V-57529 or GN7V-57860 or GN7V-59079 or GN7V-59807 or GN7V-60098 or GN7V-60657 or GN7V-61072 or GN7V-63022 or GN7V-63645 or GN7V-63667

4. rxn07852
   trans-zeatin riboside triphosphate + H2O => trans-zeatin riboside diphosphate + 2 H+ + phosphate  (cytosol)

5. rxn11694
   trans-zeatin riboside diphosphate + H2O => trans-zeatin riboside monophosphate + H+ + phosphate  (cytosol)

6. RXN-4314
   trans-zeatin riboside monophosphate + H2O => D-ribofuranose 5-phosphate + trans-zeatin  (cytosol)
   Genes: GN7V-66054 or GN7V-42772 or GN7V-43178 or GN7V-46863 or GN7V-48341 or GN7V-48768 or GN7V-51913 or GN7V-53751 or GN7V-54617 or GN7V-54979 or GN7V-55074 or GN7V-55771 or GN7V-55902 or GN7V-56239 or GN7V-57529 or GN7V-57860 or GN7V-59079 or GN7V-59807 or GN7V-60098 or GN7V-60657 or GN7V-61072 or GN7V-63022 or GN7V-63645 or GN7V-63667

7. 2-Isopentenyl-diphosphate:ATP delta2-isopentenyltransferase
   ATP + DMAPP + H+ => N6-(Δ2-isopentenyl)-adenosine 5'-triphosphate + diphosphate  (cytosol)
   Genes: GN7V-61417 or GN7V-43237 or GN7V-44972 or GN7V-44655 or GN7V-56305 or GN7V-48683 or GN7V-58845 or GN7V-41809 or GN7V-41758 or GN7V-52769 or GN7V-52615 or GN7V-64737 or GN7V-67098

Subsystem: trans-zeatin biosynthesis